AGORA2 Staphylococcus aureus subsp aureus VRS4: Glutamate metabolism
Organism: Staphylococcus aureus subsp aureus VRS4
7 reactions and 8 genes.

1. 1-pyrroline-5-carboxylate dehydrogenase (P5CD), EC 1.5.1.12
   1-Pyrroline-5-carboxylate + 2 H2O + NAD+ → L-glutamate + H+ + NADH  (cytosol)
   Genes: MQG_RS17855
   MetaNetX MNXR69619

2. Glutamine Synthetase (GLNS), EC 6.3.1.2
   ATP + L-glutamate + Ammonium → ADP + L-glutamine + H+ + phosphate  (cytosol)
   Genes: 1116217.3.1209_18.peg
   Rhea 16172; KEGG R00253; MetaNetX MNXR100024

3. L-Glutamate:NADP+ oxidoreductase (transaminating) (GLUOX), EC 1.4.1.13
   2 L-glutamate + NADP+ ⇌ 2-Oxoglutarate + L-glutamine + H+ + NADPH  (cytosol)
   Genes: MQG_RS07500 and MQG_RS07505
   MetaNetX MNXR31609

4. D-alanine transaminase (ALATA_D), EC 2.6.1.21
   2-Oxoglutarate + D-alanine ⇌ D-Glutamate + Pyruvate  (cytosol)
   Genes: MQG_RS13760
   MetaNetX MNXR629

5. glutamate racemase (GLUR), EC 5.1.1.3
   D-Glutamate ⇌ L-glutamate  (cytosol)
   Genes: 1116217.3.1045.peg
   MetaNetX MNXR31606

6. glutamate synthase (NADH2) (GLUSx), EC 1.4.1.13
   2-Oxoglutarate + L-glutamine + H+ + NADH → 2 L-glutamate + NAD+  (cytosol)
   Genes: 1116217.3.400_1.peg or 1116217.3.401_2.peg
   MetaNetX MNXR31608

7. 1-pyrroline-5-carboxylate dehydrogenase (PUTA3), EC 1.5.1.12
   L-Glutamate 5-semialdehyde + H2O + NAD+ → L-glutamate + 2 H+ + NADH  (cytosol)
   Genes: MQG_RS17855
   MetaNetX MNXR32297

Genes: MQG_RS13760, 1116217.3.1209_18.peg, MQG_RS07500, MQG_RS07505, 1116217.3.1045.peg, 1116217.3.400_1.peg, 1116217.3.401_2.peg, MQG_RS17855